Aromatic Compound degradation in an organism or community that the file does not name
Subsystem of SRR9206332.asm1 (Gibbons-Lab/2021_microbiome_course_data), a genome-scale metabolic model of an organism or community that the file does not name. It holds 4 reactions and 2 genes.
The model file names no subsystems; reactions are grouped by the subsystem or pathway that their identifiers have in BiGG, VMH, KEGG or MetaCyc, so a group may be only a fragment of its pathway.

1. Benzoate CoA ligase, EC 6.2.1.25
   ATP + Benzoate + CoA + 4 H+ => AMP + Benzoyl-CoA + Diphosphate  (cytosol)
   Genes: k141_3_173

2. Succinyl:benzoate CoA transferase
   Benzoate + 4 H+ + Succinyl-CoA <=> Benzoyl-CoA + Succinate  (cytosol)
   Genes: k141_45_4

3. Succinyl:4-hydroxybenzoate CoA transferase
   4-Hydroxybenzoate + Succinyl-CoA <=> 4 hydroxybenoyl CoA + Succinate  (cytosol)
   Genes: k141_45_4

4. 4-hydroxybenzoate--coenzyme A ligase, EC 6.2.1.27
   4-Hydroxybenzoate + ATP + CoA => 4 hydroxybenoyl CoA + AMP + Diphosphate  (cytosol)
   Genes: k141_3_173

Genes: k141_3_173, k141_45_4